Pathway: Carbon fixation pathways in prokaryotes - Leclercia sp. Colony189
KEGG pathway ler00720
Organism: Leclercia sp. Colony189 (Prokaryotes > Bacteria > Enterobacteria > Leclercia)
Genes are placed on KEGG's reference pathway by orthology. The organism may not use every step.
Class: Metabolism > Energy metabolism

Phosphate acetyltransferase-acetate kinase pathway, acetyl-CoA => acetate (module M00579, complete in this genome)
Step 1: Acetyl-CoA <=> Acetyl phosphate. Acetyl-CoA + Orthophosphate <=> CoA + Acetyl phosphate (R00230, EC 2.3.1.8). Catalysed by phosphate acetyltransferase: GNG29_15850.
Step 2: Acetyl phosphate <=> Acetate. ATP + Acetate <=> ADP + Acetyl phosphate (R00315, EC 2.7.2.1). Catalysed by acetate kinase: GNG29_15845.

Reductive citrate cycle (Arnon-Buchanan cycle) (module M00173, partly present)
Step 1: Acetyl-CoA => Pyruvate. 2 Reduced ferredoxin + Acetyl-CoA + CO2 + 2 H+ <=> 2 Oxidized ferredoxin + Pyruvate + CoA (R01196, EC 1.2.7.1). Catalysed by pyruvate-ferredoxin/flavodoxin oxidoreductase: nifJ (GNG29_12145). Alternatively: Pyruvate + CoA + Oxidized flavodoxin <=> Acetyl-CoA + CO2 + Reduced flavodoxin (R10866, EC 1.2.8.1). Catalysed by pyruvate-ferredoxin/flavodoxin oxidoreductase: nifJ.
Step 2: Pyruvate => Phosphoenolpyruvate. ATP + Pyruvate + H2O <=> AMP + Phosphoenolpyruvate + Orthophosphate (R00199, EC 2.7.9.2). Catalysed by pyruvate, water dikinase: ppsA (GNG29_09640).
Step 3: Phosphoenolpyruvate => Oxaloacetate. Orthophosphate + Oxaloacetate <=> H2O + Phosphoenolpyruvate + CO2 (R00345, EC 4.1.1.31). Catalysed by phosphoenolpyruvate carboxylase: GNG29_22360.
Step 4: Oxaloacetate => (S)-Malate. (S)-Malate + NAD+ <=> Oxaloacetate + NADH + H+ (R00342, EC 1.1.1.37). Catalysed by malate dehydrogenase: mdh (GNG29_20525).
Step 5: (S)-Malate <=> Fumarate. (S)-Malate <=> Fumarate + H2O (R01082, EC 4.2.1.2). Catalysed by fumarate hydratase D: fumD (GNG29_09735); fumarate hydratase, class I: GNG29_10120; fumarate hydratase, class II: fumC (GNG29_10125).
Step 6: Fumarate <=> Succinate. Quinone + Succinate <=> Hydroquinone + Fumarate (R02164, EC 1.3.5.1). Catalysed by succinate dehydrogenase flavoprotein subunit: sdhA (GNG29_06580); succinate dehydrogenase iron-sulfur subunit: sdhB (GNG29_06585); succinate dehydrogenase cytochrome b subunit: sdhC (GNG29_06570); succinate dehydrogenase membrane anchor subunit: sdhD (GNG29_06575); succinate dehydrogenase flavoprotein subunit: frdA (GNG29_02205); succinate dehydrogenase iron-sulfur subunit: GNG29_02200; succinate dehydrogenase subunit C: frdC (GNG29_02195); succinate dehydrogenase subunit D: frdD (GNG29_02190).
Step 7: Succinate => Succinyl-CoA. ATP + Succinate + CoA <=> ADP + Orthophosphate + Succinyl-CoA (R00405, EC 6.2.1.5). Catalysed by succinyl-CoA synthetase alpha subunit: sucD (GNG29_06605); succinyl-CoA synthetase beta subunit: sucC (GNG29_06600).
Step 8: Succinyl-CoA => 2-Oxoglutarate. Reaction R01197. No gene is listed for this step.
Step 9: 2-Oxoglutarate => Isocitrate. Isocitrate + NADP+ <=> 2-Oxoglutarate + CO2 + NADPH + H+ (R00267, EC 1.1.1.42). Catalysed by isocitrate dehydrogenase: GNG29_08920.
Step 10: Isocitrate => cis-Aconitate. Isocitrate <=> cis-Aconitate + H2O (R01900, EC 4.2.1.3). Catalysed by aconitate hydratase: acnA (GNG29_12480); aconitate hydratase 2 / 2-methylisocitrate dehydratase: acnB (GNG29_04100).
Step 11: cis-Aconitate => Citrate. Citrate <=> cis-Aconitate + H2O (R01325, EC 4.2.1.3). Catalysed by aconitate hydratase: acnA; aconitate hydratase 2 / 2-methylisocitrate dehydratase: acnB.
Step 12: Citrate => (3S)-Citryl-CoA. Reaction R01322. No gene is listed for this step.
Step 13: (3S)-Citryl-CoA => Oxaloacetate + Acetyl-CoA. Reaction R00354. No gene is listed for this step.

Further reactions
Acetyl-CoA => Malonyl-CoA. ATP + Acetyl-CoA + HCO3- <=> ADP + Orthophosphate + Malonyl-CoA (R00742, EC 6.4.1.2). Catalysed by acetyl-CoA carboxylase, biotin carboxylase subunit: accC (GNG29_20640); acetyl-CoA carboxylase carboxyl transferase subunit alpha: accA (GNG29_04385); acetyl-CoA carboxylase carboxyl transferase subunit beta: accD (GNG29_15940); acetyl-CoA carboxylase biotin carboxyl carrier protein: accB (GNG29_20635).
Acetoacetyl-CoA => Acetyl-CoA. 2 Acetyl-CoA <=> CoA + Acetoacetyl-CoA (R00238, EC 2.3.1.9). Catalysed by acetyl-CoA C-acetyltransferase: GNG29_18670.
CO2 => Formate. CO2 + Hydrogen <=> Formate (R12754, EC 1.17.98.5). Catalysed by formate dehydrogenase (hydrogenase) / hydrogen-dependent carbon dioxide reductase: GNG29_01405, GNG29_05975, GNG29_05990.
10-Formyltetrahydrofolate => 5,10-Methenyltetrahydrofolate. 5,10-Methenyltetrahydrofolate + H2O <=> 10-Formyltetrahydrofolate + H+ (R01655, EC 3.5.4.9). Catalysed by methylenetetrahydrofolate dehydrogenase (NADP+) / methenyltetrahydrofolate cyclohydrolase: folD (GNG29_05580).
5,10-Methenyltetrahydrofolate => 5,10-Methylenetetrahydrofolate. 5,10-Methylenetetrahydrofolate + NADP+ <=> 5,10-Methenyltetrahydrofolate + NADPH (R01220, EC 1.5.1.5). Catalysed by methylenetetrahydrofolate dehydrogenase (NADP+) / methenyltetrahydrofolate cyclohydrolase: folD.
5,10-Methylenetetrahydrofolate => 5-Methyltetrahydrofolate. 5-Methyltetrahydrofolate + NAD+ <=> 5,10-Methylenetetrahydrofolate + NADH + H+ (R07168, EC 1.5.1.54). Catalysed by methylenetetrahydrofolate reductase (NADH): metF (GNG29_22415).
Acetate => Acetyl-CoA. ATP + Acetate + CoA <=> AMP + Diphosphate + Acetyl-CoA (R00235, EC 6.2.1.1). Catalysed by acetyl-CoA synthetase: acs (GNG29_01385).

Modules complete in this genome
Phosphate acetyltransferase-acetate kinase pathway, acetyl-CoA => acetate (M00579)
